A KEGG organism pathway
Organism: Polaromonas naphthalenivorans (Prokaryotes > Bacteria > Betaproteobacteria > Polaromonas) (part 2 of 3)
Projected from a reference pathway through KEGG orthologs, so not all of it need apply to this organism.

Further reactions
- 5-Carboxy-2-pentenoyl-CoA <=> (3S)-3-Hydroxyadipyl-CoA. 5-Carboxy-2-pentenoyl-CoA + H2O <=> (3S)-3-Hydroxyadipyl-CoA (R06942, EC 4.2.1.17). Catalysed by enoyl-CoA hydratase: Pnap_3369.
- (3S)-3-Hydroxyadipyl-CoA <=> 3-Oxoadipyl-CoA. (3S)-3-Hydroxyadipyl-CoA + NAD+ <=> 3-Oxoadipyl-CoA + NADH + H+ (R06941, EC 1.1.1.157). Catalysed by 3-hydroxybutyryl-CoA dehydrogenase: Pnap_1915, Pnap_2940.
- 3-Oxoadipyl-CoA <=> Succinyl-CoA. Succinyl-CoA + Acetyl-CoA <=> CoA + 3-Oxoadipyl-CoA (R00829, EC 2.3.1.16, 2.3.1.174). Catalysed by acetyl-CoA acyltransferase: Pnap_1843, Pnap_3474; 3-oxoadipyl-CoA thiolase: Pnap_0867, Pnap_2136.
- Acetate <=> Acetyl-CoA. ATP + Acetate + CoA <=> AMP + Diphosphate + Acetyl-CoA (R00235, EC 6.2.1.1). Catalysed by acetyl-CoA synthetase: Pnap_2880.
- 10-Formyltetrahydrofolate <=> 5,10-Methenyltetrahydrofolate. 5,10-Methenyltetrahydrofolate + H2O <=> 10-Formyltetrahydrofolate + H+ (R01655, EC 3.5.4.9). Catalysed by methylenetetrahydrofolate dehydrogenase (NADP+) / methenyltetrahydrofolate cyclohydrolase: Pnap_1778.
- 5,10-Methenyltetrahydrofolate <=> 5,10-Methylenetetrahydrofolate. 5,10-Methylenetetrahydrofolate + NADP+ <=> 5,10-Methenyltetrahydrofolate + NADPH (R01220, EC 1.5.1.5). Catalysed by methylenetetrahydrofolate dehydrogenase (NADP+) / methenyltetrahydrofolate cyclohydrolase: Pnap_1778.
- 5,10-Methylenetetrahydrofolate <=> 5-Methyltetrahydrofolate. 5-Methyltetrahydrofolate + NAD+ <=> 5,10-Methylenetetrahydrofolate + NADH + H+ (R07168, EC 1.5.1.54). Catalysed by methylenetetrahydrofolate reductase (NADH): Pnap_0491.
- (2R)-3-Sulfolactate <=> 3-Sulfopyruvate. (2R)-3-Sulfolactate + NAD+ <=> 3-Sulfopyruvate + NADH + H+ (R07136, EC 1.1.1.37). Catalysed by malate dehydrogenase: Pnap_3030.
- D-Glyceraldehyde <=> D-Glycerate. D-Glyceraldehyde + H2O + Oxidized ferredoxin <=> D-Glycerate + H+ + Reduced ferredoxin (R08571, EC 1.2.7.5). Catalysed by aldehyde:ferredoxin oxidoreductase: Pnap_0049.
- L-Aspartate <=> 4-Phospho-L-aspartate. ATP + L-Aspartate <=> ADP + 4-Phospho-L-aspartate (R00480, EC 2.7.2.4). Catalysed by aspartate kinase: Pnap_2889.
- 4-Phospho-L-aspartate <=> L-Aspartate 4-semialdehyde. L-Aspartate 4-semialdehyde + Orthophosphate + NADP+ <=> 4-Phospho-L-aspartate + NADPH + H+ (R02291, EC 1.2.1.11). Catalysed by aspartate-semialdehyde dehydrogenase: Pnap_3042.
- 2-Hydroxy-5-carboxymethylmuconate semialdehyde <=> 5-Carboxymethyl-2-hydroxymuconate. 2-Hydroxy-5-carboxymethylmuconate semialdehyde + NAD+ + H2O <=> 5-Carboxymethyl-2-hydroxymuconate + NADH + H+ (R04418, EC 1.1.1.312). Catalysed by 2-hydroxy-4-carboxymuconate semialdehyde hemiacetal dehydrogenase: Pnap_2026.
- 5-Carboxymethyl-2-hydroxymuconate <=> 5-Carboxy-2-oxohept-3-enedioate (R04379, EC 5.3.3.10). Catalysed by 5-carboxymethyl-2-hydroxymuconate isomerase: Pnap_0137, Pnap_2718.
- D-Tagaturonate <=> D-Altronate. D-Altronate + NAD+ <=> D-Tagaturonate + NADH + H+ (R02555, EC 1.1.1.58). Catalysed by tagaturonate reductase: Pnap_2069.
- 3-Oxopropanoate <=> Acetyl-CoA. 3-Oxopropanoate + CoA + NAD+ <=> Acetyl-CoA + CO2 + NADH + H+ (R00705, EC 1.2.1.18, 1.2.1.27). Catalysed by malonate-semialdehyde dehydrogenase (acetylating) / methylmalonate-semialdehyde dehydrogenase: Pnap_3801.
- 3-Oxopropanoate <=> Acetyl-CoA. 3-Oxopropanoate + CoA + NADP+ <=> Acetyl-CoA + CO2 + NADPH + H+ (R00706, EC 1.2.1.18). Catalysed by malonate-semialdehyde dehydrogenase (acetylating) / methylmalonate-semialdehyde dehydrogenase: Pnap_3801.
- D-Fructose 6-phosphate <=> D-Fructose 1,6-bisphosphate. ATP + D-Fructose 6-phosphate <=> ADP + D-Fructose 1,6-bisphosphate (R00756, EC 2.7.1.11). Catalysed by 6-phosphofructokinase 2: Pnap_2080; ATP-dependent phosphofructokinase / diphosphate-dependent phosphofructokinase: Pnap_3557.
- 6-Phospho-D-gluconate <=> 2-Dehydro-3-deoxy-6-phospho-D-gluconate. 6-Phospho-D-gluconate <=> 2-Dehydro-3-deoxy-6-phospho-D-gluconate + H2O (R02036, EC 4.2.1.12). Catalysed by phosphogluconate dehydratase: Pnap_2986.
- (S)-Malate <=> Pyruvate + CO2. (S)-Malate + NADP+ <=> Pyruvate + CO2 + NADPH + H+ (R00216, EC 1.1.1.40). Catalysed by malate dehydrogenase (oxaloacetate-decarboxylating)(NADP+): Pnap_1010, Pnap_4071.
- Sulfate <=> Adenylyl sulfate. ATP + Sulfate <=> Diphosphate + Adenylyl sulfate (R00529, EC 2.7.7.4). Catalysed by sulfate adenylyltransferase subunit 1: Pnap_2431; sulfate adenylyltransferase subunit 2: Pnap_2430.
- 3'-Phosphoadenylyl sulfate <=> Sulfite. Thioredoxin + 3'-Phosphoadenylyl sulfate <=> Thioredoxin disulfide + Sulfite + Adenosine 3',5'-bisphosphate (R02021, EC 1.8.4.8). Catalysed by phosphoadenosine phosphosulfate reductase: Pnap_2429.
- Sulfite <=> Hydrogen sulfide. Hydrogen sulfide + 3 NADP+ + 3 H2O <=> Sulfite + 3 NADPH + 3 H+ (R00858, EC 1.8.1.2). Catalysed by sulfite reductase (NADPH) hemoprotein beta-component: Pnap_2427.
- Toluene <=> Benzyl alcohol. Benzyl alcohol + 2 Oxidized ferredoxin + H2O <=> Toluene + Oxygen + 2 Reduced ferredoxin + 2 H+ (R02550, EC 1.14.15.26, 1.14.13.-). Catalysed by toluene monooxygenase system ferredoxin subunit: Pnap_2045.
- Benzaldehyde <=> Benzoate. Benzaldehyde + NAD+ + H2O <=> Benzoate + NADH + H+ (R01419, EC 1.2.1.28). Catalysed by benzaldehyde dehydrogenase (NAD): Pnap_0610, Pnap_1022, Pnap_3835.
- Nitrate <=> Nitrite. Nitrate + Hydroquinone <=> Nitrite + Quinone + H2O (R09497, EC 1.7.5.1). Catalysed by nitrate reductase / nitrite oxidoreductase, alpha subunit: Pnap_3761; nitrate reductase / nitrite oxidoreductase, beta subunit: Pnap_3760; nitrate reductase gamma subunit: Pnap_3758.
- Thiosulfate <=> Tetrathionate. 2 Thiosulfate + 2 Ferricytochrome c <=> Tetrathionate + 2 Ferrocytochrome c (R00029, EC 1.8.2.2). Catalysed by thiosulfate dehydrogenase: Pnap_2825.
- Thiosulfate <=> Sulfate. Thiosulfate + 5 H2O + 8 Ferricytochrome c <=> 2 Sulfate + 8 Ferrocytochrome c + 10 H+ (R10151). Catalysed by sulfur-oxidizing protein SoxY: Pnap_0724, Pnap_1668; sulfur-oxidizing protein SoxZ: Pnap_1669.
- Hydrogen sulfide <=> Sulfur. Hydrogen sulfide + 2 Ferricytochrome c <=> Sulfur + 2 Ferrocytochrome c + 2 H+ (R09499, EC 1.8.2.3). Catalysed by sulfide dehydrogenase [flavocytochrome c] flavoprotein chain: Pnap_1666; cytochrome subunit of sulfide dehydrogenase: Pnap_1665.
- (Z)-But-2-ene-1,2,3-tricarboxylate <=> (2S,3R)-3-Hydroxybutane-1,2,3-tricarboxylate. (2S,3R)-3-Hydroxybutane-1,2,3-tricarboxylate <=> (Z)-But-2-ene-1,2,3-tricarboxylate + H2O (R04425, EC 4.2.1.99). Catalysed by aconitate hydratase 2 / 2-methylisocitrate dehydratase: Pnap_3027; aconitate hydratase A / 2-methylisocitrate dehydratase: Pnap_3024.
- Acetaldehyde <=> Acetate. Acetaldehyde + NAD+ + H2O <=> Acetate + NADH + H+ (R00710, EC 1.2.1.3). Catalysed by aldehyde dehydrogenase (NAD+): Pnap_1691; alcohol / (R,R)-butanediol / aldehyde dehydrogenase: Pnap_3852.
- Acetaldehyde <=> Acetate. Acetaldehyde + NADP+ + H2O <=> Acetate + NADPH + H+ (R00711, EC 1.2.1.-). Catalysed by aldehyde dehydrogenase: Pnap_3013.
- Acetylene <=> Ethylene. Acetylene + Reduced ferredoxin + 2 H+ + ATP + H2O <=> Ethylene + Oxidized ferredoxin + ADP + Orthophosphate (R05496, EC 1.18.6.1). Catalysed by nitrogenase molybdenum-iron protein alpha chain: Pnap_2344; nitrogenase iron protein NifH: Pnap_2345; nitrogenase molybdenum-iron protein beta chain: Pnap_2343.
- Glycolate <=> Glyoxylate. Glycolate + NADP+ <=> Glyoxylate + NADPH + H+ (R00465, EC 1.1.1.79). Catalysed by glyoxylate/hydroxypyruvate/2-ketogluconate reductase: Pnap_1622; glyoxylate/hydroxypyruvate reductase: Pnap_0476.
- Glycolate <=> Glyoxylate. Glycolate + Oxygen <=> Glyoxylate + Hydrogen peroxide (R00475, EC 1.1.3.15). Catalysed by glycolate dehydrogenase FAD-linked subunit: Pnap_0293; glycolate dehydrogenase FAD-binding subunit: Pnap_0123; glycolate dehydrogenase iron-sulfur subunit: Pnap_0125.
- Glycolate <=> Glyoxylate. Glycolate + Acceptor <=> Glyoxylate + Reduced acceptor (R00476, EC 1.1.99.14). Catalysed by glycolate dehydrogenase FAD-linked subunit: Pnap_0293; glycolate dehydrogenase FAD-binding subunit: Pnap_0123; glycolate dehydrogenase iron-sulfur subunit: Pnap_0125.
- Succinate + 2-Hydroxy-2,4-pentadienoate <=> 2-Hydroxy-6-oxonona-2,4-diene-1,9-dioate. 2-Hydroxy-2,4-pentadienoate + Succinate <=> 2-Hydroxy-6-oxonona-2,4-diene-1,9-dioate + H2O (R02603, EC 3.7.1.14). Catalysed by 2-hydroxy-6-oxonona-2,4-dienedioate hydrolase: Pnap_2687.
- Succinate <=> Succinyl-CoA. Succinyl-CoA + Acetate <=> Acetyl-CoA + Succinate (R10343, EC 2.8.3.18). Catalysed by succinyl-CoA:acetate CoA-transferase: Pnap_0073.
- Fumarate + Acetoacetate <=> 4-Fumarylacetoacetate. Acetoacetate + Fumarate <=> 4-Fumarylacetoacetate + H2O (R01364, EC 3.7.1.2). Catalysed by fumarylacetoacetase: Pnap_1118; fumarylacetoacetate (FAA) hydrolase: Pnap_0302.
- (S)-Malate <=> Glyoxylate. (S)-Malate + CoA <=> Acetyl-CoA + H2O + Glyoxylate (R00472, EC 2.3.3.9). Catalysed by malate synthase: Pnap_3683.
- Pyruvate <=> Phosphoenolpyruvate. ATP + Pyruvate <=> ADP + Phosphoenolpyruvate (R00200, EC 2.7.1.40). Catalysed by pyruvate kinase: Pnap_3873.
- Pyruvate <=> Acetyl-CoA. Pyruvate + CoA + NAD+ <=> Acetyl-CoA + CO2 + NADH + H+ (R00209, EC 1.2.1.104). Catalysed by pyruvate dehydrogenase E1 component: Pnap_1781, Pnap_4757; dihydrolipoyl dehydrogenase: Pnap_1784, Pnap_1858; pyruvate dehydrogenase E2 component (dihydrolipoyllysine-residue acetyltransferase): Pnap_1782.
- Succinate semialdehyde <=> Succinate. Succinate semialdehyde + NAD+ + H2O <=> Succinate + NADH + H+ (R00713, EC 1.2.1.16). Catalysed by succinate-semialdehyde dehydrogenase / glutarate-semialdehyde dehydrogenase: Pnap_0160, Pnap_2636.
- Succinate semialdehyde <=> Succinate. Succinate semialdehyde + NADP+ + H2O <=> Succinate + NADPH + H+ (R00714, EC 1.2.1.16, 1.2.1.79). Catalysed by succinate-semialdehyde dehydrogenase / glutarate-semialdehyde dehydrogenase: Pnap_0160, Pnap_2636.
- (S)-3-Hydroxybutanoyl-CoA <=> Acetoacetyl-CoA. (S)-3-Hydroxybutanoyl-CoA + NADP+ <=> Acetoacetyl-CoA + NADPH + H+ (R01976, EC 1.1.1.157). Catalysed by 3-hydroxybutyryl-CoA dehydrogenase: Pnap_1915, Pnap_2940.
- 4-Methylcatechol <=> 3-Methyl-cis,cis-hexadienedioate. 4-Methylcatechol + Oxygen <=> 3-Methyl-cis,cis-hexadienedioate (R05299, EC 1.13.11.1). Catalysed by catechol 1,2-dioxygenase: Pnap_2116.
- 3-Methyl-cis,cis-hexadienedioate <=> 3-Methylmuconolactone (R09229, EC 5.5.1.1). Catalysed by muconate cycloisomerase: Pnap_2119.
- Oxaloacetate <=> Phosphoenolpyruvate. GTP + Oxaloacetate <=> GDP + Phosphoenolpyruvate + CO2 (R00431, EC 4.1.1.32). Catalysed by phosphoenolpyruvate carboxykinase (GTP): Pnap_0102.
- Oxaloacetate <=> Phosphoenolpyruvate. ITP + Oxaloacetate <=> IDP + Phosphoenolpyruvate + CO2 (R00726, EC 4.1.1.32). Catalysed by phosphoenolpyruvate carboxykinase (GTP): Pnap_0102.
- Adipyl-CoA <=> 5-Carboxy-2-pentenoyl-CoA. Adipyl-CoA + FAD <=> 5-Carboxy-2-pentenoyl-CoA + FADH2 (R06943, EC 1.3.99.-). Catalysed by acyl-CoA dehydrogenase: Pnap_2129.
- L-Glutamate <=> L-Glutamine. 2 L-Glutamate + NADP+ <=> L-Glutamine + 2-Oxoglutarate + NADPH + H+ (R00114, EC 1.4.1.13). Catalysed by glutamate synthase (NADPH) large chain: Pnap_0683; glutamate synthase (NADPH) small chain: Pnap_0684.
- L-Glutamate <=> 2-Oxoglutarate. L-Glutamate + NAD+ + H2O <=> 2-Oxoglutarate + Ammonia + NADH + H+ (R00243, EC 1.4.1.2, 1.4.1.3). Catalysed by glutamate dehydrogenase (NAD(P)+): Pnap_1441; glutamate dehydrogenase: Pnap_2078.
- 2-Oxoglutarate <=> Succinyl-CoA. 2-Oxoglutarate + CoA + NAD+ <=> Succinyl-CoA + CO2 + NADH + H+ (R08549, EC 1.2.1.105). Catalysed by 2-oxoglutarate dehydrogenase E1 component: Pnap_1856; dihydrolipoyl dehydrogenase: Pnap_1784, Pnap_1858; 2-oxoglutarate dehydrogenase E2 component (dihydrolipoamide succinyltransferase): Pnap_1857.
- 4-Aminobutanoate <=> Succinate semialdehyde. 4-Aminobutanoate + 2-Oxoglutarate <=> Succinate semialdehyde + L-Glutamate (R01648, EC 2.6.1.19). Catalysed by 4-aminobutyrate aminotransferase / (S)-3-amino-2-methylpropionate transaminase / 5-aminovalerate transaminase: Pnap_2630.
- L-Glutamate <=> L-Glutamyl-tRNA(Glu). tRNA(Glu) + L-Glutamate + ATP <=> L-Glutamyl-tRNA(Glu) + Diphosphate + AMP (R05578, EC 6.1.1.17). Catalysed by glutamyl-tRNA synthetase: Pnap_1094.
- L-Glutamyl-tRNA(Glu) <=> (S)-4-Amino-5-oxopentanoate. L-Glutamyl-tRNA(Glu) + NADPH + H+ <=> (S)-4-Amino-5-oxopentanoate + tRNA(Glu) + NADP+ (R04109, EC 1.2.1.70). Catalysed by glutamyl-tRNA reductase: Pnap_0776.
- (S)-4-Amino-5-oxopentanoate <=> 5-Aminolevulinate. 5-Aminolevulinate <=> (S)-4-Amino-5-oxopentanoate (R02272, EC 5.4.3.8). Catalysed by glutamate-1-semialdehyde 2,1-aminomutase: Pnap_3357.
- 5-Aminolevulinate <=> Porphobilinogen. 2 5-Aminolevulinate <=> Porphobilinogen + 2 H2O (R00036, EC 4.2.1.24). Catalysed by porphobilinogen synthase: Pnap_0192.
- Porphobilinogen <=> Hydroxymethylbilane. 4 Porphobilinogen + H2O <=> Hydroxymethylbilane + 4 Ammonia (R00084, EC 2.5.1.61). Catalysed by hydroxymethylbilane synthase: Pnap_3090.
- Hydroxymethylbilane <=> Uroporphyrinogen III. Hydroxymethylbilane <=> Uroporphyrinogen III + H2O (R03165, EC 4.2.1.75). Catalysed by uroporphyrinogen-III synthase: Pnap_3089.
- Uroporphyrinogen III <=> Precorrin 2. 2 S-Adenosyl-L-methionine + Uroporphyrinogen III <=> 2 S-Adenosyl-L-homocysteine + Precorrin 2 (R03194, EC 2.1.1.107). Catalysed by uroporphyrin-III C-methyltransferase: Pnap_1402, Pnap_2151; uroporphyrin-III C-methyltransferase: Pnap_3088.
- Isocitrate <=> Glyoxylate. Isocitrate <=> Succinate + Glyoxylate (R00479, EC 4.1.3.1). Catalysed by isocitrate/methylisocitrate lyase: Pnap_2855.
- 3-Phospho-D-glycerate <=> 3-Phosphonooxypyruvate. 3-Phospho-D-glycerate + NAD+ <=> 3-Phosphonooxypyruvate + NADH + H+ (R01513, EC 1.1.1.95). Catalysed by D-3-phosphoglycerate dehydrogenase / 2-oxoglutarate reductase: Pnap_1854, Pnap_1916.
- Glycerone phosphate <=> Methylglyoxal. Glycerone phosphate <=> Methylglyoxal + Orthophosphate (R01016, EC 4.2.3.3). Catalysed by methylglyoxal synthase: Pnap_0042.
- D-Fructose 6-phosphate <=> D-Erythrose 4-phosphate. D-Fructose 6-phosphate + Orthophosphate <=> Acetyl phosphate + D-Erythrose 4-phosphate + H2O (R00761, EC 4.1.2.22). Catalysed by xylulose-5-phosphate/fructose-6-phosphate phosphoketolase: Pnap_4497.
- D-Fructose 6-phosphate <=> D-Fructose 1,6-bisphosphate. Diphosphate + D-Fructose 6-phosphate <=> Orthophosphate + D-Fructose 1,6-bisphosphate (R00764, EC 2.7.1.90). Catalysed by ATP-dependent phosphofructokinase / diphosphate-dependent phosphofructokinase: Pnap_3557.
- D-Ribose 5-phosphate <=> 5-Phospho-alpha-D-ribose 1-diphosphate. ATP + D-Ribose 5-phosphate <=> AMP + 5-Phospho-alpha-D-ribose 1-diphosphate (R01049, EC 2.7.6.1). Catalysed by ribose-phosphate pyrophosphokinase: Pnap_0899.
- D-Lysine <=> 6-Amino-2-oxohexanoate. D-Lysine + 2-Oxo acid <=> 6-Amino-2-oxohexanoate + D-Amino acid (R02851, EC 2.6.1.21). Catalysed by D-alanine transaminase: Pnap_0246.
- L-Serine <=> O-Acetyl-L-serine. L-Serine + Acetyl-CoA <=> O-Acetyl-L-serine + CoA (R00586, EC 2.3.1.30). Catalysed by serine O-acetyltransferase: Pnap_0539, Pnap_1382, Pnap_2311.
- Hydrogen sulfide + O-Acetyl-L-serine <=> Acetate + L-Cysteine. O-Acetyl-L-serine + Hydrogen sulfide <=> L-Cysteine + Acetate (R00897, EC 2.5.1.47). Catalysed by cysteine synthase: Pnap_0562, Pnap_3445.
- L-Serine <=> 5,10-Methylenetetrahydromethanopterin. L-Serine + 5,6,7,8-Tetrahydromethanopterin <=> 5,10-Methylenetetrahydromethanopterin + Glycine + H2O (R09099, EC 2.1.2.1). Catalysed by glycine hydroxymethyltransferase: Pnap_2907.
- 2-Phospho-D-glycerate <=> 3-Phospho-D-glycerate (R01518, EC 5.4.2.11). Catalysed by 2,3-bisphosphoglycerate-dependent phosphoglycerate mutase: Pnap_0927; 2,3-bisphosphoglycerate-dependent phosphoglycerate mutase: Pnap_0514.
- 6-Phospho-D-gluconate <=> 6-Phospho-2-dehydro-D-gluconate. 6-Phospho-D-gluconate + NAD+ <=> 6-Phospho-2-dehydro-D-gluconate + NADH + H+ (R02032, EC 1.1.1.43). Catalysed by phosphogluconate 2-dehydrogenase: Pnap_1485.
- 6-Phospho-D-gluconate <=> 6-Phospho-2-dehydro-D-gluconate. 6-Phospho-D-gluconate + NADP+ <=> 6-Phospho-2-dehydro-D-gluconate + NADPH + H+ (R02034, EC 1.1.1.43). Catalysed by phosphogluconate 2-dehydrogenase: Pnap_1485.
- alpha-D-Glucose 6-phosphate <=> beta-D-Fructose 6-phosphate (R02740, EC 5.3.1.9). Catalysed by glucose-6-phosphate isomerase: Pnap_0655.
- Toluate <=> cis-1,2-Dihydroxy-4-methylcyclohexa-3,5-diene-1-carboxylate. Toluate + Oxygen + NADPH + H+ <=> cis-1,2-Dihydroxy-4-methylcyclohexa-3,5-diene-1-carboxylate + NADP+ (R05291, EC 1.14.12.-). Catalysed by benzoate/toluate 1,2-dioxygenase subunit alpha: Pnap_2112; benzoate/toluate 1,2-dioxygenase subunit beta: Pnap_2111; benzoate/toluate 1,2-dioxygenase reductase component: Pnap_2110.
- cis-1,2-Dihydroxy-4-methylcyclohexa-3,5-diene-1-carboxylate <=> 4-Methylcatechol. cis-1,2-Dihydroxy-4-methylcyclohexa-3,5-diene-1-carboxylate + NADP+ <=> 4-Methylcatechol + CO2 + NADPH + H+ (R05293, EC 1.3.1.67). Catalysed by dihydroxycyclohexadiene carboxylate dehydrogenase: Pnap_2109.
- 4-Maleylacetoacetate <=> 4-Fumarylacetoacetate (R03181, EC 5.2.1.2). Catalysed by maleylacetoacetate isomerase: Pnap_2452, Pnap_2807.
- 2,5-Dihydroxybenzoate <=> Maleylpyruvate. 2,5-Dihydroxybenzoate + Oxygen <=> Maleylpyruvate (R02656, EC 1.13.11.4). Catalysed by gentisate 1,2-dioxygenase: Pnap_2454, Pnap_2476, Pnap_3145.
- Maleylpyruvate <=> 3-Fumarylpyruvate (R03868, EC 5.2.1.4). Catalysed by maleylpyruvate isomerase: Pnap_3147.
- 3-Fumarylpyruvate <=> Fumarate + Pyruvate. 3-Fumarylpyruvate + H2O <=> Fumarate + Pyruvate (R01085, EC 3.7.1.20). Catalysed by fumarylpyruvate hydrolase: Pnap_0842, Pnap_2453, Pnap_2816, Pnap_3146.
- 4-Hydroxybenzoate <=> Phenol. 4-Hydroxybenzoate <=> Phenol + CO2 (R01238, EC 4.1.1.61). Catalysed by flavin prenyltransferase: Pnap_3371.
- 3,4-Dihydroxybenzoate <=> 4-Carboxy-2-hydroxymuconate semialdehyde. 3,4-Dihydroxybenzoate + Oxygen <=> 4-Carboxy-2-hydroxymuconate semialdehyde (R01632, EC 1.13.11.8). Catalysed by protocatechuate 4,5-dioxygenase, alpha chain: Pnap_2028, Pnap_2734; protocatechuate 4,5-dioxygenase, beta chain: Pnap_2027, Pnap_2733.
- Formate <=> CO2. Formate + NAD+ <=> H+ + CO2 + NADH (R00519, EC 1.17.1.9). Catalysed by formate dehydrogenase major subunit: Pnap_0834; formate dehydrogenase iron-sulfur subunit: Pnap_0835; formate dehydrogenase subunit gamma: Pnap_0837; formate dehydrogenase beta subunit: Pnap_0825.
- 4-Hydroxybenzoate <=> 3,4-Dihydroxybenzoate. 4-Hydroxybenzoate + Oxygen + NADPH + H+ <=> 3,4-Dihydroxybenzoate + NADP+ + H2O (R01298, EC 1.14.13.2). Catalysed by p-hydroxybenzoate 3-monooxygenase: Pnap_1901.
- Benzoyl-CoA <=> 2,3-Epoxy-2,3-dihydrobenzoyl-CoA. Benzoyl-CoA + NADPH + H+ + Oxygen <=> 2,3-Epoxy-2,3-dihydrobenzoyl-CoA + NADP+ + H2O (R09555, EC 1.14.13.208). Catalysed by benzoyl-CoA 2,3-epoxidase subunit A: Pnap_2942; benzoyl-CoA 2,3-epoxidase subunit B: Pnap_2943.
- 4-Hydroxybenzoate <=> 4-Hydroxybenzoyl-CoA. 4-Hydroxybenzoyl-CoA + H2O <=> 4-Hydroxybenzoate + CoA (R01301, EC 3.1.2.23). Catalysed by 4-hydroxybenzoyl-CoA thioesterase: Pnap_0799, Pnap_3622.
- Benzoate <=> Benzoyl-CoA. ATP + Benzoate + CoA <=> AMP + Diphosphate + Benzoyl-CoA (R01422, EC 6.2.1.25). Catalysed by benzoate-CoA ligase: Pnap_2948.
- 3-Hydroxybenzoate <=> 2,5-Dihydroxybenzoate. 3-Hydroxybenzoate + Oxygen + NADH + H+ <=> 2,5-Dihydroxybenzoate + NAD+ + H2O (R02589, EC 1.14.13.24). Catalysed by 3-hydroxybenzoate 6-monooxygenase: Pnap_3144.
- Benzoate <=> (1R,6S)-1,6-Dihydroxycyclohexa-2,4-diene-1-carboxylate. Benzoate + NADPH + H+ + Oxygen <=> (1R,6S)-1,6-Dihydroxycyclohexa-2,4-diene-1-carboxylate + NADP+ (R05622, EC 1.14.12.10). Catalysed by benzoate/toluate 1,2-dioxygenase subunit alpha: Pnap_2112; benzoate/toluate 1,2-dioxygenase subunit beta: Pnap_2111; benzoate/toluate 1,2-dioxygenase reductase component: Pnap_2110.
- S-(Hydroxymethyl)glutathione <=> S-Formylglutathione. S-(Hydroxymethyl)glutathione + NAD+ <=> S-Formylglutathione + NADH + H+ (R06983, EC 1.1.1.284). Catalysed by S-(hydroxymethyl)glutathione dehydrogenase / alcohol dehydrogenase: Pnap_1230.
- S-Formylglutathione <=> Formate. S-Formylglutathione + H2O <=> Formate + Glutathione (R00527, EC 3.1.2.12). Catalysed by S-formylglutathione hydrolase: Pnap_1229.
- Toluene <=> 3-Cresol. Toluene + Oxygen + NADPH + H+ <=> 3-Cresol + NADP+ + H2O (R03562, EC 1.14.13.-). Catalysed by toluene monooxygenase system ferredoxin subunit: Pnap_2045.
- 3-Hydroxybenzaldehyde <=> 3-Hydroxybenzoate. 3-Hydroxybenzaldehyde + NAD+ + H2O <=> 3-Hydroxybenzoate + NADH + H+ (R07667, EC 1.2.1.28). Catalysed by benzaldehyde dehydrogenase (NAD): Pnap_0610, Pnap_1022, Pnap_3835.
- Toluene <=> 4-Cresol. Toluene + NADH + H+ + Oxygen <=> 4-Cresol + NAD+ + H2O (R05666, EC 1.14.13.236). Catalysed by toluene monooxygenase system ferredoxin subunit: Pnap_2045.
- 4-Cresol <=> 4-Hydroxybenzaldehyde. 4-Cresol + 4 Oxidized azurin + H2O <=> 4-Hydroxybenzaldehyde + 4 Reduced azurin + 4 H+ (R02675, EC 1.17.9.1). Catalysed by 4-cresol dehydrogenase (hydroxylating) flavoprotein subunit: Pnap_3838.
- 4-Hydroxybenzaldehyde <=> 4-Hydroxybenzoate. 4-Hydroxybenzaldehyde + NAD+ + H2O <=> 4-Hydroxybenzoate + NADH + H+ (R01293, EC 1.2.1.28). Catalysed by benzaldehyde dehydrogenase (NAD): Pnap_0610, Pnap_1022, Pnap_3835.
- D-Gluconic acid <=> 6-Phospho-D-gluconate. ATP + D-Gluconic acid <=> ADP + 6-Phospho-D-gluconate (R01737, EC 2.7.1.12). Catalysed by gluconokinase: Pnap_0046.
- D-Gluconic acid <=> 2-Keto-D-gluconic acid. D-Gluconic acid + NADP+ <=> 2-Keto-D-gluconic acid + NADPH + H+ (R01739, EC 1.1.1.215). Catalysed by glyoxylate/hydroxypyruvate/2-ketogluconate reductase: Pnap_1622.
- L-Aspartate 4-semialdehyde <=> (2S,4S)-4-Hydroxy-2,3,4,5-tetrahydrodipicolinate. L-Aspartate 4-semialdehyde + Pyruvate <=> (2S,4S)-4-Hydroxy-2,3,4,5-tetrahydrodipicolinate + H2O (R10147, EC 4.3.3.7). Catalysed by 4-hydroxy-tetrahydrodipicolinate synthase: Pnap_1196, Pnap_3437.
- 2-Hydroxy-5-carboxymethylmuconate semialdehyde <=> 5-Carboxymethyl-2-hydroxymuconate. 2-Hydroxy-5-carboxymethylmuconate semialdehyde + NADP+ + H2O <=> 5-Carboxymethyl-2-hydroxymuconate + NADPH + H+ (R04419, EC 1.1.1.312). Catalysed by 2-hydroxy-4-carboxymuconate semialdehyde hemiacetal dehydrogenase: Pnap_2026.
- Pimeloyl-CoA <=> 6-Carboxyhex-2-enoyl-CoA. Pimeloyl-CoA + NAD+ <=> 6-Carboxyhex-2-enoyl-CoA + NADH + H+ (R05311, EC 1.3.1.62). Catalysed by pimeloyl-CoA dehydrogenase large subunit: Pnap_3224; pimeloyl-CoA dehydrogenase small subunit: Pnap_3225.
- 3-Hydroxypimeloyl-CoA <=> 3-Oxopimeloyl-CoA. 3-Hydroxypimeloyl-CoA + NAD+ <=> 3-Oxopimeloyl-CoA + NADH + H+ (R05305, EC 1.1.1.35). Catalysed by 3-hydroxyacyl-CoA dehydrogenase: Pnap_1842, Pnap_2135, Pnap_3476.
- 3-Oxopimeloyl-CoA <=> Glutaryl-CoA. 3-Oxopimeloyl-CoA + CoA <=> Glutaryl-CoA + Acetyl-CoA (R05586, EC 2.3.1.16). Catalysed by acetyl-CoA acyltransferase: Pnap_1843, Pnap_3474.
- Xanthine <=> Urate. Xanthine + NAD+ + H2O <=> Urate + NADH + H+ (R02103, EC 1.17.1.4). Catalysed by xanthine dehydrogenase small subunit: Pnap_1035; xanthine dehydrogenase large subunit: Pnap_1034.
- 5-Hydroxyisourate <=> 5-Hydroxy-2-oxo-4-ureido-2,5-dihydro-1H-imidazole-5-carboxylate. 5-Hydroxyisourate + H2O <=> 5-Hydroxy-2-oxo-4-ureido-2,5-dihydro-1H-imidazole-5-carboxylate (R06601, EC 3.5.2.17). Catalysed by 5-hydroxyisourate hydrolase: Pnap_0356.
- (S)-Allantoin <=> Allantoate. (S)-Allantoin + H2O <=> Allantoate (R02425, EC 3.5.2.5). Catalysed by allantoinase: Pnap_0355.
- Urea <=> HCO3- + Ammonia. Urea + 2 H2O <=> HCO3- + 2 Ammonia (R13420, EC 3.5.1.5). Catalysed by urease subunit alpha: Pnap_0974; urease subunit beta: Pnap_0975; urease subunit gamma: Pnap_0977.
- Ammonia <=> L-Glutamine. ATP + L-Glutamate + Ammonia <=> ADP + Orthophosphate + L-Glutamine (R00253, EC 6.3.1.2). Catalysed by glutamine synthetase: Pnap_2780, Pnap_2864.
- (S)-Allantoin <=> (R)(-)-Allantoin (R03925, EC 5.1.99.3). Catalysed by allantoin racemase: Pnap_3273.
- Acrylic acid <=> Acrylamide. Acrylic acid + Ammonia <=> Acrylamide + H2O (R05551, EC 3.5.1.4). Catalysed by amidase: Pnap_4617.
- Sulfite <=> Sulfate. Sulfite + H2O + 2 Ferricytochrome c <=> Sulfate + 2 Ferrocytochrome c + 2 H+ (R00528, EC 1.8.2.1). Catalysed by sulfite dehydrogenase (cytochrome) subunit A: Pnap_2692.
- O-Succinyl-L-homoserine + Hydrogen sulfide <=> L-Homocysteine + Succinate (R01288, EC 2.5.1.-). Catalysed by O-succinylhomoserine sulfhydrylase: Pnap_1093.
- Hydrogen sulfide <=> Polysulfide. n Hydrogen sulfide + n Quinone <=> Polysulfide + n Hydroquinone (R10152, EC 1.8.5.4). Catalysed by sulfide:quinone oxidoreductase: Pnap_2831.
- 3-Oxoadipate <=> 2-Maleylacetate. 3-Oxoadipate + NAD+ <=> 2-Maleylacetate + NADH + H+ (R02988, EC 1.3.1.32). Catalysed by maleylacetate reductase: Pnap_3908.
- 3-Oxoadipate <=> 2-Maleylacetate. 3-Oxoadipate + NADP+ <=> 2-Maleylacetate + NADPH + H+ (R02989, EC 1.3.1.32). Catalysed by maleylacetate reductase: Pnap_3908.
- 3-Oxoadipate <=> 3-Oxoadipyl-CoA. Succinyl-CoA + 3-Oxoadipate <=> Succinate + 3-Oxoadipyl-CoA (R02990, EC 2.8.3.6). Catalysed by 3-oxoadipate CoA-transferase, alpha subunit: Pnap_0865; 3-oxoadipate CoA-transferase, beta subunit: Pnap_0866.
- Anthranilate <=> Anthraniloyl-CoA. ATP + Anthranilate + CoA <=> AMP + Diphosphate + Anthraniloyl-CoA (R00982, EC 6.2.1.32). Catalysed by 2-aminobenzoate-CoA ligase: Pnap_3621.
- Anthraniloyl-CoA <=> 2-Amino-5-oxocyclohex-1-enecarbonyl-CoA. Anthraniloyl-CoA + Oxygen + 2 NADH + 2 H+ <=> 2-Amino-5-oxocyclohex-1-enecarbonyl-CoA + H2O + 2 NAD+ (R03998, EC 1.14.13.40). Catalysed by anthraniloyl-CoA monooxygenase: Pnap_3617.
- Anthraniloyl-CoA <=> 2-Amino-5-oxocyclohex-1-enecarbonyl-CoA. Anthraniloyl-CoA + Oxygen + 2 NADPH + 2 H+ <=> 2-Amino-5-oxocyclohex-1-enecarbonyl-CoA + H2O + 2 NADP+ (R03999, EC 1.14.13.40). Catalysed by anthraniloyl-CoA monooxygenase: Pnap_3617.
- Nitrogen <=> Ammonia. 16 ATP + Nitrogen + 8 Reduced ferredoxin + 8 H+ + 16 H2O <=> 16 Orthophosphate + 16 ADP + 8 Oxidized ferredoxin + 2 Ammonia + Hydrogen (R05185, EC 1.18.6.1). Catalysed by nitrogenase molybdenum-iron protein alpha chain: Pnap_2344; nitrogenase iron protein NifH: Pnap_2345; nitrogenase molybdenum-iron protein beta chain: Pnap_2343.
- Thiosulfate <=> Sulfite. Thiosulfate + Cyanide ion <=> Sulfite + Thiocyanate (R01931, EC 2.8.1.1). Catalysed by thiosulfate/3-mercaptopyruvate sulfurtransferase: Pnap_1496; thiosulfate sulfurtransferase: Pnap_2832.
- Parapyruvate <=> Pyruvate. Parapyruvate <=> 2 Pyruvate (R00008, EC 4.1.3.17). Catalysed by 4-hydroxy-4-methyl-2-oxoglutarate aldolase: Pnap_0600, Pnap_2031.
- D-Glucose 1-phosphate <=> UDP-glucose. UTP + D-Glucose 1-phosphate <=> Diphosphate + UDP-glucose (R00289, EC 2.7.7.9). Catalysed by UTP--glucose-1-phosphate uridylyltransferase: Pnap_3175.
- 4-Carboxy-4-hydroxy-2-oxoadipate <=> Pyruvate + Oxaloacetate. 4-Carboxy-4-hydroxy-2-oxoadipate <=> Oxaloacetate + Pyruvate (R00350, EC 4.1.3.17). Catalysed by 4-hydroxy-4-methyl-2-oxoglutarate aldolase: Pnap_0600, Pnap_2031.
- O-Phospho-L-serine <=> L-Serine. O-Phospho-L-serine + H2O <=> L-Serine + Orthophosphate (R00582, EC 3.1.3.3). Catalysed by phosphoserine phosphatase: Pnap_2554.
- Ethanol <=> Acetaldehyde. Ethanol + NAD+ <=> Acetaldehyde + NADH + H+ (R00754, EC 1.1.1.1). Catalysed by S-(hydroxymethyl)glutathione dehydrogenase / alcohol dehydrogenase: Pnap_1230; alcohol dehydrogenase, propanol-preferring: Pnap_2299; alcohol / (R,R)-butanediol / aldehyde dehydrogenase: Pnap_3852.
- D-Fructose 1-phosphate <=> Glycerone phosphate. D-Fructose 1-phosphate <=> Glycerone phosphate + D-Glyceraldehyde (R02568, EC 4.1.2.13). Catalysed by fructose-bisphosphate aldolase, class II: Pnap_1988, Pnap_3869.
- beta-D-Glucose <=> D-Glucono-1,5-lactone. beta-D-Glucose + NAD+ <=> D-Glucono-1,5-lactone + NADH + H+ (R01520, EC 1.1.1.47). Catalysed by glucose 1-dehydrogenase: Pnap_1241.
- D-Glucono-1,5-lactone <=> D-Gluconic acid. D-Glucono-1,5-lactone + H2O <=> D-Gluconic acid (R01519, EC 3.1.1.17). Catalysed by gluconolactonase: Pnap_0570.
- beta-D-Glucose <=> D-Glucono-1,5-lactone. beta-D-Glucose + NADP+ <=> D-Glucono-1,5-lactone + NADPH + H+ (R01521, EC 1.1.1.47). Catalysed by glucose 1-dehydrogenase: Pnap_1241.
- beta-D-Glucose <=> beta-D-Glucose 6-phosphate. ATP + beta-D-Glucose <=> ADP + beta-D-Glucose 6-phosphate (R01600, EC 2.7.1.2). Catalysed by glucokinase: Pnap_3695.
- alpha-D-Glucose <=> alpha-D-Glucose 6-phosphate. ATP + alpha-D-Glucose <=> ADP + alpha-D-Glucose 6-phosphate (R01786, EC 2.7.1.2). Catalysed by glucokinase: Pnap_3695.
- D-Glucose 1-phosphate <=> alpha-D-Glucose 6-phosphate (R00959, EC 5.4.2.2). Catalysed by phosphoglucomutase: Pnap_4496.
- Butanal <=> Butanoyl-CoA. Butanal + CoA + NAD+ <=> Butanoyl-CoA + NADH + H+ (R01172, EC 1.2.1.10, 1.2.1.87). Catalysed by acetaldehyde/propanal dehydrogenase: Pnap_4143.
- Butanoyl-CoA <=> Crotonoyl-CoA. Butanoyl-CoA + FAD <=> FADH2 + Crotonoyl-CoA (R01175, EC 1.3.8.1). Catalysed by butyryl-CoA dehydrogenase: Pnap_0459.
- Benzoyl phosphate <=> Benzoate. Benzoyl phosphate + H2O <=> Benzoate + Orthophosphate (R01421, EC 3.6.1.7). Catalysed by acylphosphatase: Pnap_4846.
- Pyridoxamine <=> Pyridoxal. Pyridoxamine + H2O + Oxygen <=> Pyridoxal + Ammonia + Hydrogen peroxide (R01710, EC 1.4.3.5). Catalysed by pyridoxamine 5'-phosphate oxidase: Pnap_2989.
- Pyridoxine <=> Pyridoxal. Pyridoxine + Oxygen <=> Pyridoxal + Hydrogen peroxide (R01711, EC 1.4.3.5). Catalysed by pyridoxamine 5'-phosphate oxidase: Pnap_2989.
- L-Homoserine <=> O-Phospho-L-homoserine. ATP + L-Homoserine <=> ADP + O-Phospho-L-homoserine (R01771, EC 2.7.1.39). Catalysed by homoserine kinase type II: Pnap_1476.
- O-Phospho-L-homoserine <=> L-Threonine. O-Phospho-L-homoserine + H2O <=> L-Threonine + Orthophosphate (R01466, EC 4.2.3.1). Catalysed by threonine synthase: Pnap_2230.
- L-Threonine <=> Glycine. L-Threonine <=> Glycine + Acetaldehyde (R00751, EC 4.1.2.48). Catalysed by threonine aldolase: Pnap_3651.
- L-Homoserine <=> L-Aspartate 4-semialdehyde. L-Homoserine + NAD+ <=> L-Aspartate 4-semialdehyde + NADH + H+ (R01773, EC 1.1.1.3). Catalysed by homoserine dehydrogenase: Pnap_2231.
- L-Homoserine <=> L-Aspartate 4-semialdehyde. L-Homoserine + NADP+ <=> L-Aspartate 4-semialdehyde + NADPH + H+ (R01775, EC 1.1.1.3). Catalysed by homoserine dehydrogenase: Pnap_2231.
- L-Homoserine <=> O-Succinyl-L-homoserine. Succinyl-CoA + L-Homoserine <=> CoA + O-Succinyl-L-homoserine (R01777, EC 2.3.1.46). Catalysed by homoserine O-acetyltransferase/O-succinyltransferase: Pnap_4102.
- epsilon-Caprolactone <=> 6-Hydroxyhexanoic acid. epsilon-Caprolactone + H2O <=> 6-Hydroxyhexanoic acid (R03751, EC 3.1.1.17). Catalysed by gluconolactonase: Pnap_0570.
- N-Succinyl-LL-2,6-diaminoheptanedioate <=> LL-2,6-Diaminoheptanedioate. N-Succinyl-LL-2,6-diaminoheptanedioate + H2O <=> Succinate + LL-2,6-Diaminoheptanedioate (R02734, EC 3.5.1.18). Catalysed by succinyl-diaminopimelate desuccinylase: Pnap_0353, Pnap_1810.
- LL-2,6-Diaminoheptanedioate <=> meso-2,6-Diaminoheptanedioate (R02735, EC 5.1.1.7). Catalysed by diaminopimelate epimerase: Pnap_3435.
- meso-2,6-Diaminoheptanedioate <=> L-Lysine. meso-2,6-Diaminoheptanedioate <=> L-Lysine + CO2 (R00451, EC 4.1.1.20). Catalysed by diaminopimelate decarboxylase: Pnap_0669.

This pathway is Microbial metabolism in diverse environments - Polaromonas naphthalenivorans.
KEGG pathway pna01120
